THZPSN3 (BioSystemsUM/BioISO): Transport, Outer Membrane
Organism: Escherichia coli str. K-12 substr. MG1655
46 reactions and 24 genes.

1. 1,4-alpha-D-glucan transport via diffusion (extracellular to periplasm) irreversible, EC 2.4.1.161
   1,4-alpha-D-glucan [extracellular] => 1,4-alpha-D-glucan [periplasm]
   Genes: lamB [b4036]

2. N-acetylneuraminate transport via diffusion (extracellular to periplasm)
   N-Acetylneuraminate [extracellular] <=> N-Acetylneuraminate [periplasm]
   Genes: nanC [b4311] or ompF [b0929] or ompC [b2215]

3. adenosine transport via diffusion (extracellular to periplasm)
   Adenosine [extracellular] <=> Adenosine [periplasm]
   Genes: tsx [b0411]

4. Adenosylcobalimin transport via ton system (extermal)
   Adenosylcobalamin [extracellular] + H+ [periplasm] => H+ [cytoplasm] + Adenosylcobalamin [periplasm]
   Genes: btuB [b3966] and (tonB [b1252] and exbD [b3005] and exbB [b3006])

5. aerobactin secretion (to extracellular)
   aerobactin minus Fe3 [periplasm] + H+ [periplasm] => H+ [cytoplasm] + aerobactin minus Fe3 [extracellular]

6. aerobactin transport via ton system (extracellular)
   Aerobactin [extracellular] + H+ [periplasm] => H+ [cytoplasm] + Aerobactin [periplasm]

7. Cobinamide transport via ton system (extermal)
   Cobinamide [extracellular] + H+ [periplasm] => H+ [cytoplasm] + Cobinamide [periplasm]
   Genes: btuB [b3966] and (tonB [b1252] and exbD [b3005] and exbB [b3006])

8. Cob(1)alamin transport via ton system (extermal)
   Cob(I)alamin [extracellular] + H+ [periplasm] => H+ [cytoplasm] + Cob(I)alamin [periplasm]
   Genes: btuB [b3966] and (tonB [b1252] and exbD [b3005] and exbB [b3006])

9. Chloramphenicol transport via TolC system
   Chloramphenicol [periplasm] + H+ [periplasm] => H+ [cytoplasm] + Chloramphenicol [extracellular]
   Genes: (acrA [b0463] and acrB [b0462] and tolC [b3035]) or (acrA [b0463] and acrD [b2470] and tolC [b3035])

10. Coprogen transport via ton system (extracellular)
   coprogen [extracellular] + H+ [periplasm] => H+ [cytoplasm] + coprogen [periplasm]
   Genes: fhuE [b1102] and (tonB [b1252] and exbD [b3005] and exbB [b3006])

11. copper transport out via proton antiport
   Cu+ [cytoplasm] + H+ [extracellular] => H+ [cytoplasm] + Cu+ [extracellular]
   Genes: cusC [b0572] and cusF [b0573] and cusB [b0574] and cusA [b0575]

12. deoxyadenosine transport via diffusion (extracellular to periplasm)
   Deoxyadenosine [extracellular] <=> Deoxyadenosine [periplasm]
   Genes: tsx [b0411]

13. deoxycytidine transport via diffusion (extracellular to periplasm)
   Deoxycytidine [extracellular] <=> Deoxycytidine [periplasm]
   Genes: tsx [b0411]

14. Fatty acid (dodecanoate) transport via facilitated irreversible diffusion (extracellular to periplasm)
   Dodecanoate (n-C12:0) [extracellular] => Dodecanoate (n-C12:0) [periplasm]
   Genes: fadL [b2344]

15. Doxorubicin transport via TolC system
   doxorubicin [periplasm] + H+ [periplasm] => H+ [cytoplasm] + doxorubicin [extracellular]
   Genes: (acrA [b0463] and acrB [b0462] and tolC [b3035]) or (acrA [b0463] and acrD [b2470] and tolC [b3035])

16. deoxyuridine transport via diffusion (extracellular to periplasm)
   Deoxyuridine [extracellular] <=> Deoxyuridine [periplasm]
   Genes: tsx [b0411]

17. ferric-dicitrate transport via ton system (extracellular)
   Fe(III)dicitrate [extracellular] + H+ [periplasm] => H+ [cytoplasm] + Fe(III)dicitrate [periplasm]
   Genes: fecA [b4291] and (tonB [b1252] and exbD [b3005] and exbB [b3006])

18. ferric 2,3-dihydroxybenzoylserine transport via ton system (extracellular)
   ferric 2,3-dihydroxybenzoylserine [extracellular] + H+ [periplasm] => H+ [cytoplasm] + ferric 2,3-dihydroxybenzoylserine [periplasm]
   Genes: (fiu [b0805] and (tonB [b1252] and exbD [b3005] and exbB [b3006])) or (cirA [b2155] and (tonB [b1252] and exbD [b3005] and exbB [b3006]))

19. Fe(III)hydroxamine transport via ton system (extracellular)
   Fe(III)hydroxamate [extracellular] + H+ [periplasm] => H+ [cytoplasm] + Fe(III)hydroxamate [periplasm]
   Genes: fhuA [b0150] and (tonB [b1252] and exbD [b3005] and exbB [b3006])

20. ferrichrome transport via ton system (extracellular)
   Ferrichrome [extracellular] + H+ [periplasm] => H+ [cytoplasm] + Ferrichrome [periplasm]
   Genes: fhuA [b0150] and (tonB [b1252] and exbD [b3005] and exbB [b3006])

21. Fe-enterobactin transport via ton system (extracellular)
   Fe-enterobactin [extracellular] + H+ [periplasm] => H+ [cytoplasm] + Fe-enterobactin [periplasm]
   Genes: fepA [b0584] and (tonB [b1252] and exbD [b3005] and exbB [b3006])

22. ferroxamine transport via ton system (extracellular)
   ferroxamine [extracellular] + H+ [periplasm] => H+ [cytoplasm] + ferroxamine [periplasm]
   Genes: fhuA [b0150] and (tonB [b1252] and exbD [b3005] and exbB [b3006])

23. Fusidic acid transport via TolC system
   fusidic acid [periplasm] + H+ [periplasm] => H+ [cytoplasm] + fusidic acid [extracellular]
   Genes: (acrA [b0463] and acrB [b0462] and tolC [b3035]) or (acrA [b0463] and acrD [b2470] and tolC [b3035])

24. D-glucose transport via diffusion (extracellular to periplasm) irreversible
   D-Glucose [extracellular] => D-Glucose [periplasm]
   Genes: lamB [b4036]

25. Guanine transport via diffusion (extracellular to periplasm)
   Guanine [extracellular] <=> Guanine [periplasm]
   Genes: tsx [b0411]

26. Hexadecanoate transport via facilitated irreversible diffusion (extracellular to periplasm)
   Hexadecanoate (n-C16:0) [extracellular] => Hexadecanoate (n-C16:0) [periplasm]
   Genes: fadL [b2344]

27. Hexadecenoate transport via facilitated irreversible diffusion (extracellular to periplasm)
   Hexadecenoate (n-C16:1) [extracellular] => Hexadecenoate (n-C16:1) [periplasm]
   Genes: fadL [b2344]

28. inosine transport via diffusion (extracellular to periplasm)
   Inosine [extracellular] <=> Inosine [periplasm]
   Genes: tsx [b0411]

29. maltohexaose transport via diffusion (extracellular to periplasm) irreversible
   Maltohexaose [extracellular] => Maltohexaose [periplasm]
   Genes: lamB [b4036]

30. maltopentaoseMaltotriose transport via diffusion (extracellular to periplasm) irreversible
   Maltopentaose [extracellular] => Maltopentaose [periplasm]
   Genes: lamB [b4036]

31. Maltotriose transport via diffusion (extracellular to periplasm) irreversible
   Maltotriose [extracellular] => Maltotriose [periplasm]
   Genes: lamB [b4036]

32. maltotetraoseMaltotriose transport via diffusion (extracellular to periplasm) irreversible
   Maltotetraose [extracellular] => Maltotetraose [periplasm]
   Genes: lamB [b4036]

33. maltoseMaltotriose transport via diffusion (extracellular to periplasm) irreversible
   Maltose [extracellular] => Maltose [periplasm]
   Genes: lamB [b4036]

34. Minocycline transport via TolC system
   H+ [periplasm] + minocycline [periplasm] => H+ [cytoplasm] + minocycline [extracellular]
   Genes: (acrA [b0463] and acrB [b0462] and tolC [b3035]) or (acrA [b0463] and acrD [b2470] and tolC [b3035])

35. myo-inositol phosphate transport via diffusion (extracellular to periplasm)
   myo-Inositol hexakisphosphate [extracellular] => myo-Inositol hexakisphosphate [periplasm]

36. Octadecanoate transport via facilitated irreversible diffusion (extracellular to periplasm)
   octadecanoate (n-C18:0) [extracellular] => octadecanoate (n-C18:0) [periplasm]
   Genes: fadL [b2344]

37. Octadecenoate (n-C18:1) transport via facilitated irreversible diffusion (extracellular to periplasm)
   octadecenoate (n-C18:1) [extracellular] => octadecenoate (n-C18:1) [periplasm]
   Genes: fadL [b2344]

38. protoheme transport irreversible out via diffusion (periplasm to extracellular)
   Protoheme [periplasm] => Protoheme [extracellular]

39. Tetradecanoate transport via facilitated irreversible diffusion (extracellular to periplasm)
   tetradecanoate (n-C14:0) [extracellular] => tetradecanoate (n-C14:0) [periplasm]
   Genes: fadL [b2344]

40. Tetradecenoate transport via facilitated irreversible diffusion (extracellular to periplasm)
   tetradecenoate (n-C14:1) [extracellular] => tetradecenoate (n-C14:1) [periplasm]
   Genes: fadL [b2344]

41. Tetracycline transport via TolC system
   H+ [periplasm] + tetracycline [periplasm] => H+ [cytoplasm] + tetracycline [extracellular]
   Genes: (acrA [b0463] and acrB [b0462] and tolC [b3035]) or (acrA [b0463] and acrD [b2470] and tolC [b3035])

42. uridine transport via diffusion (extracellular to periplasm)
   Uridine [extracellular] <=> Uridine [periplasm]
   Genes: tsx [b0411]

43. Novobiocin transport via diffusion (extracellular to periplasm)
   novobiocin [extracellular] <=> novobiocin [periplasm]
   Genes: none (spontaneous)

44. Novobiocin transport via TolC system
   H+ [periplasm] + novobiocin [periplasm] => H+ [cytoplasm] + novobiocin [extracellular]
   Genes: (acrA [b0463] and acrB [b0462] and tolC [b3035]) or (acrA [b0463] and acrD [b2470] and tolC [b3035])

45. Rifampin transport via diffusion (extracellular to periplasm)
   rifampin [extracellular] <=> rifampin [periplasm]
   Genes: none (spontaneous)

46. Rifampin transport via TolC system
   H+ [periplasm] + rifampin [periplasm] => H+ [cytoplasm] + rifampin [extracellular]
   Genes: (acrA [b0463] and acrB [b0462] and tolC [b3035]) or (acrA [b0463] and acrD [b2470] and tolC [b3035])